De Novo Triacylglycerol Biosynthesis TG(20:3(5Z,8Z,11Z)/20:4(5Z,8Z,11Z,14Z)/20:3(5Z,8Z,11Z)) (SMP0023249, PW024124)

Organism: Homo sapiens
Category: Metabolite Pathway / Metabolic

Description:
A triglyceride (TG, triacylglycerol, TAG, or triacylglyceride) is an ester derived from glycerol and three fatty acids. Triglycerides are the main constituents of body fat in humans and other animals, as well as vegetable fat. They are also present in the blood to enable the bidirectional transference of adipose fat and blood glucose from the liver, and are a major component of human skin oils. (Wikipedia) De novo biosynthesis of triglycerides is also known as the phosphatidic acid pathway, and it is mainly associated with the liver and adipose tissue. All membrane-localized enzymes are coloured dark green in the image. First, dihydroxyacetone phosphate (or glycerone phosphate) from glycolysis is used by the cytosolic enzyme glycerol-3-phosphate dehydrogenase [NAD(+)] to synthesize sn-glycerol 3-phosphate. Second, the mitochondrial outer membrane enzyme glycerol-3-phosphate acyltransferase esterifies an acyl-group to the sn-1 position of sn-glycerol 3-phosphate to form 1-acyl-sn-glycerol 3-phosphate (lysophosphatidic acid or LPA). The next three steps are localized to the endoplasmic reticulum membrane. The enzyme 1-acyl-sn-glycerol-3-phosphate acyltransferase converts LPA into phosphatidic acid (1,2-diacyl-sn-glycerol 3-phosphate) by esterifying an acyl-group to the sn-2 position of the glycerol backbone. Next, magnesium-dependent phosphatidate phosphatase catalyzes the conversion of phosphatidic acid into diacylglycerol. Last, the enzyme diacylglycerol O-acyltransferase synthesizes triacylglycerol from diacylglycerol and a fatty acyl-CoA.

Proteins:
Glycerol-3-phosphate acyltransferase 1, mitochondrial (GPAM, Q9HCL2); Glycerol-3-phosphate dehydrogenase [NAD(+)], cytoplasmic (GPD1, P21695); 1-acyl-sn-glycerol-3-phosphate acyltransferase alpha (AGPAT1, Q99943); Diacylglycerol O-acyltransferase 1 (DGAT1, O75907); Phosphatidate phosphatase LPIN1 (LPIN1, Q14693)

Metabolites:
Arachidonyl-CoA; Coenzyme A; DG(20:3(5Z,8Z,11Z)/20:4(5Z,8Z,11Z,14Z)/0:0); Dihydroxyacetone phosphate; Glycerol 3-phosphate; Hydrogen Ion; LPA(20:3(5Z,8Z,11Z)/0:0); Meadoyl-CoA; NAD; NADH; PA(20:3(5Z,8Z,11Z)/20:4(5Z,8Z,11Z,14Z)); Phosphate; TG(20:3(5Z,8Z,11Z)/20:4(5Z,8Z,11Z,14Z)/20:3(5Z,8Z,11Z)); Water

Reactions and transport:
1. NADH + Dihydroxyacetone phosphate + Hydrogen Ion => NAD + Glycerol 3-phosphate; catalyst: Glycerol-3-phosphate dehydrogenase [NAD(+)], cytoplasmic (GPD1)
2. Meadoyl-CoA + Glycerol 3-phosphate => Coenzyme A + LPA(20:3(5Z,8Z,11Z)/0:0); catalyst: Glycerol-3-phosphate acyltransferase 1, mitochondrial (GPAM)
3. Arachidonyl-CoA + LPA(20:3(5Z,8Z,11Z)/0:0) => Coenzyme A + PA(20:3(5Z,8Z,11Z)/20:4(5Z,8Z,11Z,14Z)); catalyst: 1-acyl-sn-glycerol-3-phosphate acyltransferase alpha (AGPAT1)
4. PA(20:3(5Z,8Z,11Z)/20:4(5Z,8Z,11Z,14Z)) + Water => DG(20:3(5Z,8Z,11Z)/20:4(5Z,8Z,11Z,14Z)/0:0) + Phosphate; catalyst: Phosphatidate phosphatase LPIN1 (LPIN1)
5. DG(20:3(5Z,8Z,11Z)/20:4(5Z,8Z,11Z,14Z)/0:0) + Meadoyl-CoA => Coenzyme A + TG(20:3(5Z,8Z,11Z)/20:4(5Z,8Z,11Z,14Z)/20:3(5Z,8Z,11Z)); catalyst: Diacylglycerol O-acyltransferase 1 (DGAT1)

Linked pathways:
Glycolysis via Dihydroxyacetone phosphate

References:
PMID 18238778, PMID 21873652, PMID 16214399, PMID 8944226, PMID 24549054, PMID 7772607, PMID 14702039, PMID 17974005